Cardiolipin Biosynthesis CL(13:0/a-17:0/i-18:0/i-19:0) (SMP0271280)

Organism: Mus musculus
Category: Metabolite Pathway / Metabolic

Summary:
Cardiolipin (CL) is an important component of the inner mitochondrial membrane where it constitutes about 20% of the total lipid composition. It is essential for the optimal function of numerous enzymes that are involved in mitochondrial energy metabolism (Wikipedia). Cardiolipin biosynthesis occurs mainly in the mitochondria, but there also exists an alternative synthesis route for CDP-diacylglycerol that takes place in the endoplasmic reticulum. This second route may supplement this pathway. All membrane-localized enzymes are coloured dark green in the image. First, dihydroxyacetone phosphate (or glycerone phosphate) from glycolysis is used by the cytosolic enzyme glycerol-3-phosphate dehydrogenase [NAD(+)] to synthesize sn-glycerol 3-phosphate. Second, the mitochondrial outer membrane enzyme glycerol-3-phosphate acyltransferase esterifies an acyl-group to the sn-1 position of sn-glycerol 3-phosphate to form 1-acyl-sn-glycerol 3-phosphate (lysophosphatidic acid or LPA). Third, the enzyme 1-acyl-sn-glycerol-3-phosphate acyltransferase converts LPA into phosphatidic acid (PA or 1,2-diacyl-sn-glycerol 3-phosphate) by esterifying an acyl-group to the sn-2 position of the glycerol backbone. PA is then transferred to the inner mitochondrial membrane to continue cardiolipin synthesis. Fourth, magnesium-dependent phosphatidate cytidylyltransferase catalyzes the conversion of PA into CDP-diacylglycerol. Fifth, CDP-diacylglycerol--glycerol-3-phosphate 3-phosphatidyltransferase synthesizes phosphatidylglycerophosphate (PGP). Sixth, phosphatidylglycerophosphatase and protein-tyrosine phosphatase dephosphorylates PGP to form phosphatidylglycerol (PG). Last, cardiolipin synthase catalyzes the synthesis of cardiolipin by transferring a phosphatidyl group from a second CDP-diacylglycerol to PG. It requires a divalent metal cation cofactor.

Proteins:
Glycerol-3-phosphate dehydrogenase [NAD(+)], cytoplasmic (Gpd1, P13707); Glycerol-3-phosphate dehydrogenase [NAD(+)], cytoplasmic (Gpd1, Q5DTS5); 1-Acyl-sn-glycerol-3-phosphate acyltransferase epsilon (Agpat5, Q9D1E8); 1-acyl-sn-glycerol-3-phosphate acyltransferase epsilon (Agpat5, Q8CGN6); Phosphatidate cytidylyltransferase 2 (Cds2, Q99L43); Phosphatidate cytidylyltransferase 2 (Cds2, Q6NSU1); CDP-diacylglycerol--glycerol-3-phosphate 3-phosphatidyltransferase, mitochondrial (Pgs1, Q8BHF7); CDP-diacylglycerol--glycerol-3-phosphate 3-phosphatidyltransferase, mitochondrial (Pgs1, Q8R4R7); Phosphatidylglycerophosphatase and protein-tyrosine phosphatase 1 (Ptpmt1, Q66GT5); Phosphatidylglycerophosphatase and protein-tyrosine phosphatase 1 (Ptpmt1, Q9D622); Glycerol-3-phosphate acyltransferase; Cardiolipin synthase

Genes in the diagram:
Gpam, Crls1

Metabolites:
Anteisoheptadecanoyl-CoA; CDP-DG(i-18:0/i-19:0); Coenzyme A; Cytidine monophosphate; Cytidine triphosphate; Dihydroxyacetone phosphate; Glycerol 3-phosphate; Hydrogen Ion; NAD; NADH; PG(16:0/16:0); Phosphate; Pyrophosphate; Tridecanoyl-CoA; Water

Reactions among these elements:
1. Dihydroxyacetone phosphate + NADH => Glycerol 3-phosphate + NAD; catalysed by Glycerol-3-phosphate dehydrogenase [NAD(+)], cytoplasmic (Gpd1)

References:
PMID 3027100, PMID 3755721, PMID 3015943, PMID 1721057, PMID 16682971, PMID 16141072